Steroid degradation - Chitinophaga sp. XS-30
KEGG pathway chit00984
Organism: Chitinophaga sp. XS-30 (Prokaryotes > Bacteria > Bacteroidota > Chitinophaga)
Derived from the reference map by orthology, which does not show that the pathway is active here.
Class: Metabolism > Xenobiotics biodegradation and metabolism

[Reactions]
  3-[(3aS,4S,5R,7aS)-5-Hydroxy-7a-methyl-1-oxooctahydro-1H-inden-4-yl]-3-oxopropanoyl-CoA => Acetyl-CoA + (3aS,4S,5R,7aS)-5-Hydroxy-7a-methyl-1-oxooctahydro-1H-indene-4-carboxyl-CoA. 3-[(3aS,4S,5R,7aS)-5-Hydroxy-7a-methyl-1-oxooctahydro-1H-inden-4-yl]-3-oxopropanoyl-CoA + CoA <=> (3aS,4S,5R,7aS)-5-Hydroxy-7a-methyl-1-oxooctahydro-1H-indene-4-carboxyl-CoA + Acetyl-CoA (R13479, EC 2.3.1.16). Catalysed by acetyl-CoA acyltransferase: FW415_24445.
  9-Carboxy-6-methyl-3,7-dioxononanoyl-CoA => Acetyl-CoA + 7-Carboxy-4-methyl-5-oxoheptanoyl-CoA. 9-Carboxy-6-methyl-3,7-dioxononanoyl-CoA + CoA <=> 7-Carboxy-4-methyl-5-oxoheptanoyl-CoA + Acetyl-CoA (R13483, EC 2.3.1.16). Catalysed by acetyl-CoA acyltransferase: FW415_24445.
  3,24-Dioxocholest-4-en-26-oyl-CoA => Propanoyl-CoA + 3-Oxochol-4-en-24-oyl-CoA. 3,24-Dioxocholest-4-en-26-oyl-CoA + CoA <=> 3-Oxochol-4-en-24-oyl-CoA + Propanoyl-CoA (R13467, EC 2.3.1.16). Catalysed by acetyl-CoA acyltransferase: FW415_24445.
  3,22-Dioxochol-4-en-24-oyl-CoA => Acetyl-CoA + 3-Oxopregnene-20-carboxyl-CoA. 3,22-Dioxochol-4-en-24-oyl-CoA + CoA <=> 3-Oxopregnene-20-carboxyl-CoA + Acetyl-CoA (R13471, EC 2.3.1.16). Catalysed by acetyl-CoA acyltransferase: FW415_24445.
